One subsystem of ecModel_batch (SysBioChalmers/EnzymeConstrained_humanModels), a genome-scale metabolic model of Homo sapiens: 656 reactions and 6 genes (part 3 of 4).

334. (No1)
   0.00023148 prot_O60488 [extracellular] + pmet_HMR_2974 [endoplasmic reticulum] → ATP [endoplasmic reticulum] + cis-erucic acid [endoplasmic reticulum] + CoA [endoplasmic reticulum]
   Genes: ACSL4

335. (reversible) (arm)
   ATP + cis-erucic acid + CoA → pmet_HMR_2974_REV  (endoplasmic reticulum)
   Genes: ACSL4 or ACSL3 or SLC27A2 or ACSL1 or ACSL5

336. (reversible) (No1)
   0.0095785 prot_O60488 [extracellular] + pmet_HMR_2974_REV [endoplasmic reticulum] → (13Z)-docosenoyl-CoA [endoplasmic reticulum] + AMP [endoplasmic reticulum] + PPi [endoplasmic reticulum]
   Genes: ACSL4

337. (reversible) (No2)
   0.0095785 prot_O95573 [extracellular] + pmet_HMR_2974_REV [endoplasmic reticulum] → (13Z)-docosenoyl-CoA [endoplasmic reticulum] + AMP [endoplasmic reticulum] + PPi [endoplasmic reticulum]
   Genes: ACSL3

338. (reversible) (No3)
   0.0095785 prot_O14975 [extracellular] + pmet_HMR_2974_REV [endoplasmic reticulum] → (13Z)-docosenoyl-CoA [endoplasmic reticulum] + AMP [endoplasmic reticulum] + PPi [endoplasmic reticulum]
   Genes: SLC27A2

339. (reversible) (No4)
   0.0095785 prot_P33121 [extracellular] + pmet_HMR_2974_REV [endoplasmic reticulum] → (13Z)-docosenoyl-CoA [endoplasmic reticulum] + AMP [endoplasmic reticulum] + PPi [endoplasmic reticulum]
   Genes: ACSL1

340. (reversible) (No5)
   0.0095785 prot_Q9ULC5 [extracellular] + pmet_HMR_2974_REV [endoplasmic reticulum] → (13Z)-docosenoyl-CoA [endoplasmic reticulum] + AMP [endoplasmic reticulum] + PPi [endoplasmic reticulum]
   Genes: ACSL5

341. (No2)
   0.00023148 prot_O95573 [extracellular] + pmet_HMR_2974 [endoplasmic reticulum] → ATP [endoplasmic reticulum] + cis-erucic acid [endoplasmic reticulum] + CoA [endoplasmic reticulum]
   Genes: ACSL3

342. (No3)
   0.00023148 prot_O14975 [extracellular] + pmet_HMR_2974 [endoplasmic reticulum] → ATP [endoplasmic reticulum] + cis-erucic acid [endoplasmic reticulum] + CoA [endoplasmic reticulum]
   Genes: SLC27A2

343. (No4)
   0.00023148 prot_P33121 [extracellular] + pmet_HMR_2974 [endoplasmic reticulum] → ATP [endoplasmic reticulum] + cis-erucic acid [endoplasmic reticulum] + CoA [endoplasmic reticulum]
   Genes: ACSL1

344. (No5)
   0.00023148 prot_Q9ULC5 [extracellular] + pmet_HMR_2974 [endoplasmic reticulum] → ATP [endoplasmic reticulum] + cis-erucic acid [endoplasmic reticulum] + CoA [endoplasmic reticulum]
   Genes: ACSL5

345. (arm)
   (11Z)-docosenoyl-CoA + AMP + PPi → pmet_HMR_2975  (endoplasmic reticulum)
   Genes: ACSL4 or ACSL3 or SLC27A2 or ACSL1 or ACSL5

346. (No1)
   0.00023148 prot_O60488 [extracellular] + pmet_HMR_2975 [endoplasmic reticulum] → ATP [endoplasmic reticulum] + cis-cetoleic acid [endoplasmic reticulum] + CoA [endoplasmic reticulum]
   Genes: ACSL4

347. (reversible) (arm)
   ATP + cis-cetoleic acid + CoA → pmet_HMR_2975_REV  (endoplasmic reticulum)
   Genes: ACSL4 or ACSL3 or SLC27A2 or ACSL1 or ACSL5

348. (reversible) (No1)
   0.0095785 prot_O60488 [extracellular] + pmet_HMR_2975_REV [endoplasmic reticulum] → (11Z)-docosenoyl-CoA [endoplasmic reticulum] + AMP [endoplasmic reticulum] + PPi [endoplasmic reticulum]
   Genes: ACSL4

349. (reversible) (No2)
   0.0095785 prot_O95573 [extracellular] + pmet_HMR_2975_REV [endoplasmic reticulum] → (11Z)-docosenoyl-CoA [endoplasmic reticulum] + AMP [endoplasmic reticulum] + PPi [endoplasmic reticulum]
   Genes: ACSL3

350. (reversible) (No3)
   0.0095785 prot_O14975 [extracellular] + pmet_HMR_2975_REV [endoplasmic reticulum] → (11Z)-docosenoyl-CoA [endoplasmic reticulum] + AMP [endoplasmic reticulum] + PPi [endoplasmic reticulum]
   Genes: SLC27A2

351. (reversible) (No4)
   0.0095785 prot_P33121 [extracellular] + pmet_HMR_2975_REV [endoplasmic reticulum] → (11Z)-docosenoyl-CoA [endoplasmic reticulum] + AMP [endoplasmic reticulum] + PPi [endoplasmic reticulum]
   Genes: ACSL1

352. (reversible) (No5)
   0.0095785 prot_Q9ULC5 [extracellular] + pmet_HMR_2975_REV [endoplasmic reticulum] → (11Z)-docosenoyl-CoA [endoplasmic reticulum] + AMP [endoplasmic reticulum] + PPi [endoplasmic reticulum]
   Genes: ACSL5

353. (No2)
   0.00023148 prot_O95573 [extracellular] + pmet_HMR_2975 [endoplasmic reticulum] → ATP [endoplasmic reticulum] + cis-cetoleic acid [endoplasmic reticulum] + CoA [endoplasmic reticulum]
   Genes: ACSL3

354. (No3)
   0.00023148 prot_O14975 [extracellular] + pmet_HMR_2975 [endoplasmic reticulum] → ATP [endoplasmic reticulum] + cis-cetoleic acid [endoplasmic reticulum] + CoA [endoplasmic reticulum]
   Genes: SLC27A2

355. (No4)
   0.00023148 prot_P33121 [extracellular] + pmet_HMR_2975 [endoplasmic reticulum] → ATP [endoplasmic reticulum] + cis-cetoleic acid [endoplasmic reticulum] + CoA [endoplasmic reticulum]
   Genes: ACSL1

356. (No5)
   0.00023148 prot_Q9ULC5 [extracellular] + pmet_HMR_2975 [endoplasmic reticulum] → ATP [endoplasmic reticulum] + cis-cetoleic acid [endoplasmic reticulum] + CoA [endoplasmic reticulum]
   Genes: ACSL5

357. (arm)
   AMP + PPi + tricosanoyl-CoA → pmet_HMR_2976  (endoplasmic reticulum)
   Genes: ACSL4 or ACSL3 or SLC27A2 or ACSL1 or ACSL5

358. (No1)
   0.00023148 prot_O60488 [extracellular] + pmet_HMR_2976 [endoplasmic reticulum] → ATP [endoplasmic reticulum] + CoA [endoplasmic reticulum] + tricosanoic acid [endoplasmic reticulum]
   Genes: ACSL4

359. (reversible) (arm)
   ATP + CoA + tricosanoic acid → pmet_HMR_2976_REV  (endoplasmic reticulum)
   Genes: ACSL4 or ACSL3 or SLC27A2 or ACSL1 or ACSL5

360. (reversible) (No1)
   0.0095785 prot_O60488 [extracellular] + pmet_HMR_2976_REV [endoplasmic reticulum] → AMP [endoplasmic reticulum] + PPi [endoplasmic reticulum] + tricosanoyl-CoA [endoplasmic reticulum]
   Genes: ACSL4

361. (reversible) (No2)
   0.0095785 prot_O95573 [extracellular] + pmet_HMR_2976_REV [endoplasmic reticulum] → AMP [endoplasmic reticulum] + PPi [endoplasmic reticulum] + tricosanoyl-CoA [endoplasmic reticulum]
   Genes: ACSL3

362. (reversible) (No3)
   0.0095785 prot_O14975 [extracellular] + pmet_HMR_2976_REV [endoplasmic reticulum] → AMP [endoplasmic reticulum] + PPi [endoplasmic reticulum] + tricosanoyl-CoA [endoplasmic reticulum]
   Genes: SLC27A2

363. (reversible) (No4)
   0.0095785 prot_P33121 [extracellular] + pmet_HMR_2976_REV [endoplasmic reticulum] → AMP [endoplasmic reticulum] + PPi [endoplasmic reticulum] + tricosanoyl-CoA [endoplasmic reticulum]
   Genes: ACSL1

364. (reversible) (No5)
   0.0095785 prot_Q9ULC5 [extracellular] + pmet_HMR_2976_REV [endoplasmic reticulum] → AMP [endoplasmic reticulum] + PPi [endoplasmic reticulum] + tricosanoyl-CoA [endoplasmic reticulum]
   Genes: ACSL5

365. (No2)
   0.00023148 prot_O95573 [extracellular] + pmet_HMR_2976 [endoplasmic reticulum] → ATP [endoplasmic reticulum] + CoA [endoplasmic reticulum] + tricosanoic acid [endoplasmic reticulum]
   Genes: ACSL3

366. (No3)
   0.00023148 prot_O14975 [extracellular] + pmet_HMR_2976 [endoplasmic reticulum] → ATP [endoplasmic reticulum] + CoA [endoplasmic reticulum] + tricosanoic acid [endoplasmic reticulum]
   Genes: SLC27A2

367. (No4)
   0.00023148 prot_P33121 [extracellular] + pmet_HMR_2976 [endoplasmic reticulum] → ATP [endoplasmic reticulum] + CoA [endoplasmic reticulum] + tricosanoic acid [endoplasmic reticulum]
   Genes: ACSL1

368. (No5)
   0.00023148 prot_Q9ULC5 [extracellular] + pmet_HMR_2976 [endoplasmic reticulum] → ATP [endoplasmic reticulum] + CoA [endoplasmic reticulum] + tricosanoic acid [endoplasmic reticulum]
   Genes: ACSL5

369. (arm)
   AMP + PPi + tetracosanoyl-CoA → pmet_HMR_2977  (endoplasmic reticulum)
   Genes: ACSL4 or ACSL3 or SLC27A2 or ACSL1 or ACSL5

370. (No1)
   0.00023148 prot_O60488 [extracellular] + pmet_HMR_2977 [endoplasmic reticulum] → ATP [endoplasmic reticulum] + CoA [endoplasmic reticulum] + lignocerate [endoplasmic reticulum]
   Genes: ACSL4

371. (reversible) (arm)
   ATP + CoA + lignocerate → pmet_HMR_2977_REV  (endoplasmic reticulum)
   Genes: ACSL4 or ACSL3 or SLC27A2 or ACSL1 or ACSL5

372. (reversible) (No1)
   0.0095785 prot_O60488 [extracellular] + pmet_HMR_2977_REV [endoplasmic reticulum] → AMP [endoplasmic reticulum] + PPi [endoplasmic reticulum] + tetracosanoyl-CoA [endoplasmic reticulum]
   Genes: ACSL4

373. (reversible) (No2)
   0.0095785 prot_O95573 [extracellular] + pmet_HMR_2977_REV [endoplasmic reticulum] → AMP [endoplasmic reticulum] + PPi [endoplasmic reticulum] + tetracosanoyl-CoA [endoplasmic reticulum]
   Genes: ACSL3

374. (reversible) (No3)
   0.0095785 prot_O14975 [extracellular] + pmet_HMR_2977_REV [endoplasmic reticulum] → AMP [endoplasmic reticulum] + PPi [endoplasmic reticulum] + tetracosanoyl-CoA [endoplasmic reticulum]
   Genes: SLC27A2

375. (reversible) (No4)
   0.0095785 prot_P33121 [extracellular] + pmet_HMR_2977_REV [endoplasmic reticulum] → AMP [endoplasmic reticulum] + PPi [endoplasmic reticulum] + tetracosanoyl-CoA [endoplasmic reticulum]
   Genes: ACSL1

376. (reversible) (No5)
   0.0095785 prot_Q9ULC5 [extracellular] + pmet_HMR_2977_REV [endoplasmic reticulum] → AMP [endoplasmic reticulum] + PPi [endoplasmic reticulum] + tetracosanoyl-CoA [endoplasmic reticulum]
   Genes: ACSL5

377. (No2)
   0.00023148 prot_O95573 [extracellular] + pmet_HMR_2977 [endoplasmic reticulum] → ATP [endoplasmic reticulum] + CoA [endoplasmic reticulum] + lignocerate [endoplasmic reticulum]
   Genes: ACSL3

378. (No3)
   0.00023148 prot_O14975 [extracellular] + pmet_HMR_2977 [endoplasmic reticulum] → ATP [endoplasmic reticulum] + CoA [endoplasmic reticulum] + lignocerate [endoplasmic reticulum]
   Genes: SLC27A2

379. (No4)
   0.00023148 prot_P33121 [extracellular] + pmet_HMR_2977 [endoplasmic reticulum] → ATP [endoplasmic reticulum] + CoA [endoplasmic reticulum] + lignocerate [endoplasmic reticulum]
   Genes: ACSL1

380. (No5)
   0.00023148 prot_Q9ULC5 [extracellular] + pmet_HMR_2977 [endoplasmic reticulum] → ATP [endoplasmic reticulum] + CoA [endoplasmic reticulum] + lignocerate [endoplasmic reticulum]
   Genes: ACSL5

381. (arm)
   (15Z)-tetracosenoyl-CoA + AMP + PPi → pmet_HMR_2978  (endoplasmic reticulum)
   Genes: ACSL4 or ACSL3 or SLC27A2 or ACSL1 or ACSL5

382. (No1)
   0.00023148 prot_O60488 [extracellular] + pmet_HMR_2978 [endoplasmic reticulum] → ATP [endoplasmic reticulum] + CoA [endoplasmic reticulum] + nervonic acid [endoplasmic reticulum]
   Genes: ACSL4

383. (reversible) (arm)
   ATP + CoA + nervonic acid → pmet_HMR_2978_REV  (endoplasmic reticulum)
   Genes: ACSL4 or ACSL3 or SLC27A2 or ACSL1 or ACSL5

384. (reversible) (No1)
   0.0095785 prot_O60488 [extracellular] + pmet_HMR_2978_REV [endoplasmic reticulum] → (15Z)-tetracosenoyl-CoA [endoplasmic reticulum] + AMP [endoplasmic reticulum] + PPi [endoplasmic reticulum]
   Genes: ACSL4

385. (reversible) (No2)
   0.0095785 prot_O95573 [extracellular] + pmet_HMR_2978_REV [endoplasmic reticulum] → (15Z)-tetracosenoyl-CoA [endoplasmic reticulum] + AMP [endoplasmic reticulum] + PPi [endoplasmic reticulum]
   Genes: ACSL3

386. (reversible) (No3)
   0.0095785 prot_O14975 [extracellular] + pmet_HMR_2978_REV [endoplasmic reticulum] → (15Z)-tetracosenoyl-CoA [endoplasmic reticulum] + AMP [endoplasmic reticulum] + PPi [endoplasmic reticulum]
   Genes: SLC27A2

387. (reversible) (No4)
   0.0095785 prot_P33121 [extracellular] + pmet_HMR_2978_REV [endoplasmic reticulum] → (15Z)-tetracosenoyl-CoA [endoplasmic reticulum] + AMP [endoplasmic reticulum] + PPi [endoplasmic reticulum]
   Genes: ACSL1

388. (reversible) (No5)
   0.0095785 prot_Q9ULC5 [extracellular] + pmet_HMR_2978_REV [endoplasmic reticulum] → (15Z)-tetracosenoyl-CoA [endoplasmic reticulum] + AMP [endoplasmic reticulum] + PPi [endoplasmic reticulum]
   Genes: ACSL5

389. (No2)
   0.00023148 prot_O95573 [extracellular] + pmet_HMR_2978 [endoplasmic reticulum] → ATP [endoplasmic reticulum] + CoA [endoplasmic reticulum] + nervonic acid [endoplasmic reticulum]
   Genes: ACSL3

390. (No3)
   0.00023148 prot_O14975 [extracellular] + pmet_HMR_2978 [endoplasmic reticulum] → ATP [endoplasmic reticulum] + CoA [endoplasmic reticulum] + nervonic acid [endoplasmic reticulum]
   Genes: SLC27A2

391. (No4)
   0.00023148 prot_P33121 [extracellular] + pmet_HMR_2978 [endoplasmic reticulum] → ATP [endoplasmic reticulum] + CoA [endoplasmic reticulum] + nervonic acid [endoplasmic reticulum]
   Genes: ACSL1

392. (No5)
   0.00023148 prot_Q9ULC5 [extracellular] + pmet_HMR_2978 [endoplasmic reticulum] → ATP [endoplasmic reticulum] + CoA [endoplasmic reticulum] + nervonic acid [endoplasmic reticulum]
   Genes: ACSL5

393. (arm)
   AMP + hexacosanoyl-CoA + PPi → pmet_HMR_2979  (endoplasmic reticulum)
   Genes: ACSL4 or ACSL3 or SLC27A2 or ACSL1 or ACSL5

394. (No1)
   0.00023148 prot_O60488 [extracellular] + pmet_HMR_2979 [endoplasmic reticulum] → ATP [endoplasmic reticulum] + cerotic acid [endoplasmic reticulum] + CoA [endoplasmic reticulum]
   Genes: ACSL4

395. (reversible) (arm)
   ATP + cerotic acid + CoA → pmet_HMR_2979_REV  (endoplasmic reticulum)
   Genes: ACSL4 or ACSL3 or SLC27A2 or ACSL1 or ACSL5

396. (reversible) (No1)
   0.0095785 prot_O60488 [extracellular] + pmet_HMR_2979_REV [endoplasmic reticulum] → AMP [endoplasmic reticulum] + hexacosanoyl-CoA [endoplasmic reticulum] + PPi [endoplasmic reticulum]
   Genes: ACSL4

397. (reversible) (No2)
   0.0095785 prot_O95573 [extracellular] + pmet_HMR_2979_REV [endoplasmic reticulum] → AMP [endoplasmic reticulum] + hexacosanoyl-CoA [endoplasmic reticulum] + PPi [endoplasmic reticulum]
   Genes: ACSL3

398. (reversible) (No3)
   0.0095785 prot_O14975 [extracellular] + pmet_HMR_2979_REV [endoplasmic reticulum] → AMP [endoplasmic reticulum] + hexacosanoyl-CoA [endoplasmic reticulum] + PPi [endoplasmic reticulum]
   Genes: SLC27A2

399. (reversible) (No4)
   0.0095785 prot_P33121 [extracellular] + pmet_HMR_2979_REV [endoplasmic reticulum] → AMP [endoplasmic reticulum] + hexacosanoyl-CoA [endoplasmic reticulum] + PPi [endoplasmic reticulum]
   Genes: ACSL1

400. (reversible) (No5)
   0.0095785 prot_Q9ULC5 [extracellular] + pmet_HMR_2979_REV [endoplasmic reticulum] → AMP [endoplasmic reticulum] + hexacosanoyl-CoA [endoplasmic reticulum] + PPi [endoplasmic reticulum]
   Genes: ACSL5

401. (No2)
   0.00023148 prot_O95573 [extracellular] + pmet_HMR_2979 [endoplasmic reticulum] → ATP [endoplasmic reticulum] + cerotic acid [endoplasmic reticulum] + CoA [endoplasmic reticulum]
   Genes: ACSL3

402. (No3)
   0.00023148 prot_O14975 [extracellular] + pmet_HMR_2979 [endoplasmic reticulum] → ATP [endoplasmic reticulum] + cerotic acid [endoplasmic reticulum] + CoA [endoplasmic reticulum]
   Genes: SLC27A2

403. (No4)
   0.00023148 prot_P33121 [extracellular] + pmet_HMR_2979 [endoplasmic reticulum] → ATP [endoplasmic reticulum] + cerotic acid [endoplasmic reticulum] + CoA [endoplasmic reticulum]
   Genes: ACSL1

404. (No5)
   0.00023148 prot_Q9ULC5 [extracellular] + pmet_HMR_2979 [endoplasmic reticulum] → ATP [endoplasmic reticulum] + cerotic acid [endoplasmic reticulum] + CoA [endoplasmic reticulum]
   Genes: ACSL5

405. (arm)
   AMP + hexacosenoyl-CoA + PPi → pmet_HMR_2980  (endoplasmic reticulum)
   Genes: ACSL4 or ACSL3 or SLC27A2 or ACSL1 or ACSL5

406. (No1)
   0.00023148 prot_O60488 [extracellular] + pmet_HMR_2980 [endoplasmic reticulum] → ATP [endoplasmic reticulum] + CoA [endoplasmic reticulum] + ximenic acid [endoplasmic reticulum]
   Genes: ACSL4

407. (reversible) (arm)
   ATP + CoA + ximenic acid → pmet_HMR_2980_REV  (endoplasmic reticulum)
   Genes: ACSL4 or ACSL3 or SLC27A2 or ACSL1 or ACSL5

408. (reversible) (No1)
   0.0095785 prot_O60488 [extracellular] + pmet_HMR_2980_REV [endoplasmic reticulum] → AMP [endoplasmic reticulum] + hexacosenoyl-CoA [endoplasmic reticulum] + PPi [endoplasmic reticulum]
   Genes: ACSL4

409. (reversible) (No2)
   0.0095785 prot_O95573 [extracellular] + pmet_HMR_2980_REV [endoplasmic reticulum] → AMP [endoplasmic reticulum] + hexacosenoyl-CoA [endoplasmic reticulum] + PPi [endoplasmic reticulum]
   Genes: ACSL3

410. (reversible) (No3)
   0.0095785 prot_O14975 [extracellular] + pmet_HMR_2980_REV [endoplasmic reticulum] → AMP [endoplasmic reticulum] + hexacosenoyl-CoA [endoplasmic reticulum] + PPi [endoplasmic reticulum]
   Genes: SLC27A2

411. (reversible) (No4)
   0.0095785 prot_P33121 [extracellular] + pmet_HMR_2980_REV [endoplasmic reticulum] → AMP [endoplasmic reticulum] + hexacosenoyl-CoA [endoplasmic reticulum] + PPi [endoplasmic reticulum]
   Genes: ACSL1

412. (reversible) (No5)
   0.0095785 prot_Q9ULC5 [extracellular] + pmet_HMR_2980_REV [endoplasmic reticulum] → AMP [endoplasmic reticulum] + hexacosenoyl-CoA [endoplasmic reticulum] + PPi [endoplasmic reticulum]
   Genes: ACSL5

413. (No2)
   0.00023148 prot_O95573 [extracellular] + pmet_HMR_2980 [endoplasmic reticulum] → ATP [endoplasmic reticulum] + CoA [endoplasmic reticulum] + ximenic acid [endoplasmic reticulum]
   Genes: ACSL3

414. (No3)
   0.00023148 prot_O14975 [extracellular] + pmet_HMR_2980 [endoplasmic reticulum] → ATP [endoplasmic reticulum] + CoA [endoplasmic reticulum] + ximenic acid [endoplasmic reticulum]
   Genes: SLC27A2

415. (No4)
   0.00023148 prot_P33121 [extracellular] + pmet_HMR_2980 [endoplasmic reticulum] → ATP [endoplasmic reticulum] + CoA [endoplasmic reticulum] + ximenic acid [endoplasmic reticulum]
   Genes: ACSL1

416. (No5)
   0.00023148 prot_Q9ULC5 [extracellular] + pmet_HMR_2980 [endoplasmic reticulum] → ATP [endoplasmic reticulum] + CoA [endoplasmic reticulum] + ximenic acid [endoplasmic reticulum]
   Genes: ACSL5

417. (arm)
   AMP + linolenoyl-CoA + PPi → pmet_HMR_2981  (endoplasmic reticulum)
   Genes: ACSL4 or ACSL3 or SLC27A2 or ACSL1 or ACSL5

418. (No1)
   0.00023148 prot_O60488 [extracellular] + pmet_HMR_2981 [endoplasmic reticulum] → ATP [endoplasmic reticulum] + CoA [endoplasmic reticulum] + linolenate [endoplasmic reticulum]
   Genes: ACSL4

419. (reversible) (arm)
   ATP + CoA + linolenate → pmet_HMR_2981_REV  (endoplasmic reticulum)
   Genes: ACSL4 or ACSL3 or SLC27A2 or ACSL1 or ACSL5

420. (reversible) (No1)
   0.0095785 prot_O60488 [extracellular] + pmet_HMR_2981_REV [endoplasmic reticulum] → AMP [endoplasmic reticulum] + linolenoyl-CoA [endoplasmic reticulum] + PPi [endoplasmic reticulum]
   Genes: ACSL4

421. (reversible) (No2)
   0.0095785 prot_O95573 [extracellular] + pmet_HMR_2981_REV [endoplasmic reticulum] → AMP [endoplasmic reticulum] + linolenoyl-CoA [endoplasmic reticulum] + PPi [endoplasmic reticulum]
   Genes: ACSL3

422. (reversible) (No3)
   0.0095785 prot_O14975 [extracellular] + pmet_HMR_2981_REV [endoplasmic reticulum] → AMP [endoplasmic reticulum] + linolenoyl-CoA [endoplasmic reticulum] + PPi [endoplasmic reticulum]
   Genes: SLC27A2

423. (reversible) (No4)
   0.0095785 prot_P33121 [extracellular] + pmet_HMR_2981_REV [endoplasmic reticulum] → AMP [endoplasmic reticulum] + linolenoyl-CoA [endoplasmic reticulum] + PPi [endoplasmic reticulum]
   Genes: ACSL1

424. (reversible) (No5)
   0.0095785 prot_Q9ULC5 [extracellular] + pmet_HMR_2981_REV [endoplasmic reticulum] → AMP [endoplasmic reticulum] + linolenoyl-CoA [endoplasmic reticulum] + PPi [endoplasmic reticulum]
   Genes: ACSL5

425. (No2)
   0.00023148 prot_O95573 [extracellular] + pmet_HMR_2981 [endoplasmic reticulum] → ATP [endoplasmic reticulum] + CoA [endoplasmic reticulum] + linolenate [endoplasmic reticulum]
   Genes: ACSL3

426. (No3)
   0.00023148 prot_O14975 [extracellular] + pmet_HMR_2981 [endoplasmic reticulum] → ATP [endoplasmic reticulum] + CoA [endoplasmic reticulum] + linolenate [endoplasmic reticulum]
   Genes: SLC27A2

427. (No4)
   0.00023148 prot_P33121 [extracellular] + pmet_HMR_2981 [endoplasmic reticulum] → ATP [endoplasmic reticulum] + CoA [endoplasmic reticulum] + linolenate [endoplasmic reticulum]
   Genes: ACSL1

428. (No5)
   0.00023148 prot_Q9ULC5 [extracellular] + pmet_HMR_2981 [endoplasmic reticulum] → ATP [endoplasmic reticulum] + CoA [endoplasmic reticulum] + linolenate [endoplasmic reticulum]
   Genes: ACSL5

429. (arm)
   (6Z,9Z,12Z,15Z)-octadecatetraenoyl-CoA + AMP + PPi → pmet_HMR_2982  (endoplasmic reticulum)
   Genes: ACSL4 or ACSL3 or SLC27A2 or ACSL1 or ACSL5

430. (No1)
   0.00023148 prot_O60488 [extracellular] + pmet_HMR_2982 [endoplasmic reticulum] → ATP [endoplasmic reticulum] + CoA [endoplasmic reticulum] + stearidonic acid [endoplasmic reticulum]
   Genes: ACSL4

431. (reversible) (arm)
   ATP + CoA + stearidonic acid → pmet_HMR_2982_REV  (endoplasmic reticulum)
   Genes: ACSL4 or ACSL3 or SLC27A2 or ACSL1 or ACSL5

432. (reversible) (No1)
   0.0095785 prot_O60488 [extracellular] + pmet_HMR_2982_REV [endoplasmic reticulum] → (6Z,9Z,12Z,15Z)-octadecatetraenoyl-CoA [endoplasmic reticulum] + AMP [endoplasmic reticulum] + PPi [endoplasmic reticulum]
   Genes: ACSL4

433. (reversible) (No2)
   0.0095785 prot_O95573 [extracellular] + pmet_HMR_2982_REV [endoplasmic reticulum] → (6Z,9Z,12Z,15Z)-octadecatetraenoyl-CoA [endoplasmic reticulum] + AMP [endoplasmic reticulum] + PPi [endoplasmic reticulum]
   Genes: ACSL3

434. (reversible) (No3)
   0.0095785 prot_O14975 [extracellular] + pmet_HMR_2982_REV [endoplasmic reticulum] → (6Z,9Z,12Z,15Z)-octadecatetraenoyl-CoA [endoplasmic reticulum] + AMP [endoplasmic reticulum] + PPi [endoplasmic reticulum]
   Genes: SLC27A2

435. (reversible) (No4)
   0.0095785 prot_P33121 [extracellular] + pmet_HMR_2982_REV [endoplasmic reticulum] → (6Z,9Z,12Z,15Z)-octadecatetraenoyl-CoA [endoplasmic reticulum] + AMP [endoplasmic reticulum] + PPi [endoplasmic reticulum]
   Genes: ACSL1

436. (reversible) (No5)
   0.0095785 prot_Q9ULC5 [extracellular] + pmet_HMR_2982_REV [endoplasmic reticulum] → (6Z,9Z,12Z,15Z)-octadecatetraenoyl-CoA [endoplasmic reticulum] + AMP [endoplasmic reticulum] + PPi [endoplasmic reticulum]
   Genes: ACSL5

437. (No2)
   0.00023148 prot_O95573 [extracellular] + pmet_HMR_2982 [endoplasmic reticulum] → ATP [endoplasmic reticulum] + CoA [endoplasmic reticulum] + stearidonic acid [endoplasmic reticulum]
   Genes: ACSL3

438. (No3)
   0.00023148 prot_O14975 [extracellular] + pmet_HMR_2982 [endoplasmic reticulum] → ATP [endoplasmic reticulum] + CoA [endoplasmic reticulum] + stearidonic acid [endoplasmic reticulum]
   Genes: SLC27A2

439. (No4)
   0.00023148 prot_P33121 [extracellular] + pmet_HMR_2982 [endoplasmic reticulum] → ATP [endoplasmic reticulum] + CoA [endoplasmic reticulum] + stearidonic acid [endoplasmic reticulum]
   Genes: ACSL1

440. (No5)
   0.00023148 prot_Q9ULC5 [extracellular] + pmet_HMR_2982 [endoplasmic reticulum] → ATP [endoplasmic reticulum] + CoA [endoplasmic reticulum] + stearidonic acid [endoplasmic reticulum]
   Genes: ACSL5

441. (arm)
   (8Z,11Z,14Z,17Z)-eicosatetraenoyl-CoA + AMP + PPi → pmet_HMR_2983  (endoplasmic reticulum)
   Genes: ACSL4 or ACSL3 or SLC27A2 or ACSL1 or ACSL5

442. (No1)
   0.00023148 prot_O60488 [extracellular] + pmet_HMR_2983 [endoplasmic reticulum] → ATP [endoplasmic reticulum] + CoA [endoplasmic reticulum] + omega-3-arachidonic acid [endoplasmic reticulum]
   Genes: ACSL4

443. (reversible) (arm)
   ATP + CoA + omega-3-arachidonic acid → pmet_HMR_2983_REV  (endoplasmic reticulum)
   Genes: ACSL4 or ACSL3 or SLC27A2 or ACSL1 or ACSL5

444. (reversible) (No1)
   0.0095785 prot_O60488 [extracellular] + pmet_HMR_2983_REV [endoplasmic reticulum] → (8Z,11Z,14Z,17Z)-eicosatetraenoyl-CoA [endoplasmic reticulum] + AMP [endoplasmic reticulum] + PPi [endoplasmic reticulum]
   Genes: ACSL4

445. (reversible) (No2)
   0.0095785 prot_O95573 [extracellular] + pmet_HMR_2983_REV [endoplasmic reticulum] → (8Z,11Z,14Z,17Z)-eicosatetraenoyl-CoA [endoplasmic reticulum] + AMP [endoplasmic reticulum] + PPi [endoplasmic reticulum]
   Genes: ACSL3

446. (reversible) (No3)
   0.0095785 prot_O14975 [extracellular] + pmet_HMR_2983_REV [endoplasmic reticulum] → (8Z,11Z,14Z,17Z)-eicosatetraenoyl-CoA [endoplasmic reticulum] + AMP [endoplasmic reticulum] + PPi [endoplasmic reticulum]
   Genes: SLC27A2

447. (reversible) (No4)
   0.0095785 prot_P33121 [extracellular] + pmet_HMR_2983_REV [endoplasmic reticulum] → (8Z,11Z,14Z,17Z)-eicosatetraenoyl-CoA [endoplasmic reticulum] + AMP [endoplasmic reticulum] + PPi [endoplasmic reticulum]
   Genes: ACSL1

448. (reversible) (No5)
   0.0095785 prot_Q9ULC5 [extracellular] + pmet_HMR_2983_REV [endoplasmic reticulum] → (8Z,11Z,14Z,17Z)-eicosatetraenoyl-CoA [endoplasmic reticulum] + AMP [endoplasmic reticulum] + PPi [endoplasmic reticulum]
   Genes: ACSL5

449. (No2)
   0.00023148 prot_O95573 [extracellular] + pmet_HMR_2983 [endoplasmic reticulum] → ATP [endoplasmic reticulum] + CoA [endoplasmic reticulum] + omega-3-arachidonic acid [endoplasmic reticulum]
   Genes: ACSL3

450. (No3)
   0.00023148 prot_O14975 [extracellular] + pmet_HMR_2983 [endoplasmic reticulum] → ATP [endoplasmic reticulum] + CoA [endoplasmic reticulum] + omega-3-arachidonic acid [endoplasmic reticulum]
   Genes: SLC27A2

451. (No4)
   0.00023148 prot_P33121 [extracellular] + pmet_HMR_2983 [endoplasmic reticulum] → ATP [endoplasmic reticulum] + CoA [endoplasmic reticulum] + omega-3-arachidonic acid [endoplasmic reticulum]
   Genes: ACSL1

452. (No5)
   0.00023148 prot_Q9ULC5 [extracellular] + pmet_HMR_2983 [endoplasmic reticulum] → ATP [endoplasmic reticulum] + CoA [endoplasmic reticulum] + omega-3-arachidonic acid [endoplasmic reticulum]
   Genes: ACSL5

453. (arm)
   (5Z,8Z,11Z,14Z,17Z)-eicosapentaenoyl-CoA + AMP + PPi → pmet_HMR_2984  (endoplasmic reticulum)
   Genes: ACSL4 or ACSL3 or SLC27A2 or ACSL1 or ACSL5

454. (No1)
   0.00023148 prot_O60488 [extracellular] + pmet_HMR_2984 [endoplasmic reticulum] → ATP [endoplasmic reticulum] + CoA [endoplasmic reticulum] + EPA [endoplasmic reticulum]
   Genes: ACSL4

455. (reversible) (arm)
   ATP + CoA + EPA → pmet_HMR_2984_REV  (endoplasmic reticulum)
   Genes: ACSL4 or ACSL3 or SLC27A2 or ACSL1 or ACSL5

456. (reversible) (No1)
   0.0095785 prot_O60488 [extracellular] + pmet_HMR_2984_REV [endoplasmic reticulum] → (5Z,8Z,11Z,14Z,17Z)-eicosapentaenoyl-CoA [endoplasmic reticulum] + AMP [endoplasmic reticulum] + PPi [endoplasmic reticulum]
   Genes: ACSL4

457. (reversible) (No2)
   0.0095785 prot_O95573 [extracellular] + pmet_HMR_2984_REV [endoplasmic reticulum] → (5Z,8Z,11Z,14Z,17Z)-eicosapentaenoyl-CoA [endoplasmic reticulum] + AMP [endoplasmic reticulum] + PPi [endoplasmic reticulum]
   Genes: ACSL3

458. (reversible) (No3)
   0.0095785 prot_O14975 [extracellular] + pmet_HMR_2984_REV [endoplasmic reticulum] → (5Z,8Z,11Z,14Z,17Z)-eicosapentaenoyl-CoA [endoplasmic reticulum] + AMP [endoplasmic reticulum] + PPi [endoplasmic reticulum]
   Genes: SLC27A2

459. (reversible) (No4)
   0.0095785 prot_P33121 [extracellular] + pmet_HMR_2984_REV [endoplasmic reticulum] → (5Z,8Z,11Z,14Z,17Z)-eicosapentaenoyl-CoA [endoplasmic reticulum] + AMP [endoplasmic reticulum] + PPi [endoplasmic reticulum]
   Genes: ACSL1

460. (reversible) (No5)
   0.0095785 prot_Q9ULC5 [extracellular] + pmet_HMR_2984_REV [endoplasmic reticulum] → (5Z,8Z,11Z,14Z,17Z)-eicosapentaenoyl-CoA [endoplasmic reticulum] + AMP [endoplasmic reticulum] + PPi [endoplasmic reticulum]
   Genes: ACSL5

461. (No2)
   0.00023148 prot_O95573 [extracellular] + pmet_HMR_2984 [endoplasmic reticulum] → ATP [endoplasmic reticulum] + CoA [endoplasmic reticulum] + EPA [endoplasmic reticulum]
   Genes: ACSL3

462. (No3)
   0.00023148 prot_O14975 [extracellular] + pmet_HMR_2984 [endoplasmic reticulum] → ATP [endoplasmic reticulum] + CoA [endoplasmic reticulum] + EPA [endoplasmic reticulum]
   Genes: SLC27A2

463. (No4)
   0.00023148 prot_P33121 [extracellular] + pmet_HMR_2984 [endoplasmic reticulum] → ATP [endoplasmic reticulum] + CoA [endoplasmic reticulum] + EPA [endoplasmic reticulum]
   Genes: ACSL1

464. (No5)
   0.00023148 prot_Q9ULC5 [extracellular] + pmet_HMR_2984 [endoplasmic reticulum] → ATP [endoplasmic reticulum] + CoA [endoplasmic reticulum] + EPA [endoplasmic reticulum]
   Genes: ACSL5

465. (arm)
   (7Z,10Z,13Z,16Z,19Z)-docosapentaenoyl-CoA + AMP + PPi → pmet_HMR_2985  (endoplasmic reticulum)
   Genes: ACSL4 or ACSL3 or SLC27A2 or ACSL1 or ACSL5

466. (No1)
   0.00023148 prot_O60488 [extracellular] + pmet_HMR_2985 [endoplasmic reticulum] → ATP [endoplasmic reticulum] + CoA [endoplasmic reticulum] + DPA [endoplasmic reticulum]
   Genes: ACSL4

467. (reversible) (arm)
   ATP + CoA + DPA → pmet_HMR_2985_REV  (endoplasmic reticulum)
   Genes: ACSL4 or ACSL3 or SLC27A2 or ACSL1 or ACSL5

468. (reversible) (No1)
   0.0095785 prot_O60488 [extracellular] + pmet_HMR_2985_REV [endoplasmic reticulum] → (7Z,10Z,13Z,16Z,19Z)-docosapentaenoyl-CoA [endoplasmic reticulum] + AMP [endoplasmic reticulum] + PPi [endoplasmic reticulum]
   Genes: ACSL4

469. (reversible) (No2)
   0.0095785 prot_O95573 [extracellular] + pmet_HMR_2985_REV [endoplasmic reticulum] → (7Z,10Z,13Z,16Z,19Z)-docosapentaenoyl-CoA [endoplasmic reticulum] + AMP [endoplasmic reticulum] + PPi [endoplasmic reticulum]
   Genes: ACSL3

470. (reversible) (No3)
   0.0095785 prot_O14975 [extracellular] + pmet_HMR_2985_REV [endoplasmic reticulum] → (7Z,10Z,13Z,16Z,19Z)-docosapentaenoyl-CoA [endoplasmic reticulum] + AMP [endoplasmic reticulum] + PPi [endoplasmic reticulum]
   Genes: SLC27A2

471. (reversible) (No4)
   0.0095785 prot_P33121 [extracellular] + pmet_HMR_2985_REV [endoplasmic reticulum] → (7Z,10Z,13Z,16Z,19Z)-docosapentaenoyl-CoA [endoplasmic reticulum] + AMP [endoplasmic reticulum] + PPi [endoplasmic reticulum]
   Genes: ACSL1

472. (reversible) (No5)
   0.0095785 prot_Q9ULC5 [extracellular] + pmet_HMR_2985_REV [endoplasmic reticulum] → (7Z,10Z,13Z,16Z,19Z)-docosapentaenoyl-CoA [endoplasmic reticulum] + AMP [endoplasmic reticulum] + PPi [endoplasmic reticulum]
   Genes: ACSL5

473. (No2)
   0.00023148 prot_O95573 [extracellular] + pmet_HMR_2985 [endoplasmic reticulum] → ATP [endoplasmic reticulum] + CoA [endoplasmic reticulum] + DPA [endoplasmic reticulum]
   Genes: ACSL3

474. (No3)
   0.00023148 prot_O14975 [extracellular] + pmet_HMR_2985 [endoplasmic reticulum] → ATP [endoplasmic reticulum] + CoA [endoplasmic reticulum] + DPA [endoplasmic reticulum]
   Genes: SLC27A2

475. (No4)
   0.00023148 prot_P33121 [extracellular] + pmet_HMR_2985 [endoplasmic reticulum] → ATP [endoplasmic reticulum] + CoA [endoplasmic reticulum] + DPA [endoplasmic reticulum]
   Genes: ACSL1

476. (No5)
   0.00023148 prot_Q9ULC5 [extracellular] + pmet_HMR_2985 [endoplasmic reticulum] → ATP [endoplasmic reticulum] + CoA [endoplasmic reticulum] + DPA [endoplasmic reticulum]
   Genes: ACSL5

477. (arm)
   (9Z,12Z,15Z,18Z,21Z)-TPA + ATP + CoA → pmet_HMR_2986  (endoplasmic reticulum)
   Genes: ACSL4 or ACSL3 or SLC27A2 or ACSL1 or ACSL5

478. (No1)
   0.0095785 prot_O60488 [extracellular] + pmet_HMR_2986 [endoplasmic reticulum] → (9Z,12Z,15Z,18Z,21Z)-tetracosapentaenoyl-CoA [endoplasmic reticulum] + AMP [endoplasmic reticulum] + PPi [endoplasmic reticulum]
   Genes: ACSL4

479. (reversible) (arm)
   (9Z,12Z,15Z,18Z,21Z)-tetracosapentaenoyl-CoA + AMP + PPi → pmet_HMR_2986_REV  (endoplasmic reticulum)
   Genes: ACSL4 or ACSL3 or SLC27A2 or ACSL1 or ACSL5

480. (reversible) (No1)
   0.00023148 prot_O60488 [extracellular] + pmet_HMR_2986_REV [endoplasmic reticulum] → (9Z,12Z,15Z,18Z,21Z)-TPA [endoplasmic reticulum] + ATP [endoplasmic reticulum] + CoA [endoplasmic reticulum]
   Genes: ACSL4

481. (reversible) (No2)
   0.00023148 prot_O95573 [extracellular] + pmet_HMR_2986_REV [endoplasmic reticulum] → (9Z,12Z,15Z,18Z,21Z)-TPA [endoplasmic reticulum] + ATP [endoplasmic reticulum] + CoA [endoplasmic reticulum]
   Genes: ACSL3

482. (reversible) (No3)
   0.00023148 prot_O14975 [extracellular] + pmet_HMR_2986_REV [endoplasmic reticulum] → (9Z,12Z,15Z,18Z,21Z)-TPA [endoplasmic reticulum] + ATP [endoplasmic reticulum] + CoA [endoplasmic reticulum]
   Genes: SLC27A2

483. (reversible) (No4)
   0.00023148 prot_P33121 [extracellular] + pmet_HMR_2986_REV [endoplasmic reticulum] → (9Z,12Z,15Z,18Z,21Z)-TPA [endoplasmic reticulum] + ATP [endoplasmic reticulum] + CoA [endoplasmic reticulum]
   Genes: ACSL1

484. (reversible) (No5)
   0.00023148 prot_Q9ULC5 [extracellular] + pmet_HMR_2986_REV [endoplasmic reticulum] → (9Z,12Z,15Z,18Z,21Z)-TPA [endoplasmic reticulum] + ATP [endoplasmic reticulum] + CoA [endoplasmic reticulum]
   Genes: ACSL5

485. (No2)
   0.0095785 prot_O95573 [extracellular] + pmet_HMR_2986 [endoplasmic reticulum] → (9Z,12Z,15Z,18Z,21Z)-tetracosapentaenoyl-CoA [endoplasmic reticulum] + AMP [endoplasmic reticulum] + PPi [endoplasmic reticulum]
   Genes: ACSL3

486. (No3)
   0.0095785 prot_O14975 [extracellular] + pmet_HMR_2986 [endoplasmic reticulum] → (9Z,12Z,15Z,18Z,21Z)-tetracosapentaenoyl-CoA [endoplasmic reticulum] + AMP [endoplasmic reticulum] + PPi [endoplasmic reticulum]
   Genes: SLC27A2

487. (No4)
   0.0095785 prot_P33121 [extracellular] + pmet_HMR_2986 [endoplasmic reticulum] → (9Z,12Z,15Z,18Z,21Z)-tetracosapentaenoyl-CoA [endoplasmic reticulum] + AMP [endoplasmic reticulum] + PPi [endoplasmic reticulum]
   Genes: ACSL1

488. (No5)
   0.0095785 prot_Q9ULC5 [extracellular] + pmet_HMR_2986 [endoplasmic reticulum] → (9Z,12Z,15Z,18Z,21Z)-tetracosapentaenoyl-CoA [endoplasmic reticulum] + AMP [endoplasmic reticulum] + PPi [endoplasmic reticulum]
   Genes: ACSL5

489. (arm)
   (6Z,9Z,12Z,15Z,18Z,21Z)-THA + ATP + CoA → pmet_HMR_2987  (endoplasmic reticulum)
   Genes: ACSL4 or ACSL3 or SLC27A2 or ACSL1 or ACSL5

490. (No1)
   0.0095785 prot_O60488 [extracellular] + pmet_HMR_2987 [endoplasmic reticulum] → (6Z,9Z,12Z,15Z,18Z,21Z)-tetracosahexaenoyl-CoA [endoplasmic reticulum] + AMP [endoplasmic reticulum] + PPi [endoplasmic reticulum]
   Genes: ACSL4

491. (reversible) (arm)
   (6Z,9Z,12Z,15Z,18Z,21Z)-tetracosahexaenoyl-CoA + AMP + PPi → pmet_HMR_2987_REV  (endoplasmic reticulum)
   Genes: ACSL4 or ACSL3 or SLC27A2 or ACSL1 or ACSL5

492. (reversible) (No1)
   0.00023148 prot_O60488 [extracellular] + pmet_HMR_2987_REV [endoplasmic reticulum] → (6Z,9Z,12Z,15Z,18Z,21Z)-THA [endoplasmic reticulum] + ATP [endoplasmic reticulum] + CoA [endoplasmic reticulum]
   Genes: ACSL4

493. (reversible) (No2)
   0.00023148 prot_O95573 [extracellular] + pmet_HMR_2987_REV [endoplasmic reticulum] → (6Z,9Z,12Z,15Z,18Z,21Z)-THA [endoplasmic reticulum] + ATP [endoplasmic reticulum] + CoA [endoplasmic reticulum]
   Genes: ACSL3

494. (reversible) (No3)
   0.00023148 prot_O14975 [extracellular] + pmet_HMR_2987_REV [endoplasmic reticulum] → (6Z,9Z,12Z,15Z,18Z,21Z)-THA [endoplasmic reticulum] + ATP [endoplasmic reticulum] + CoA [endoplasmic reticulum]
   Genes: SLC27A2

495. (reversible) (No4)
   0.00023148 prot_P33121 [extracellular] + pmet_HMR_2987_REV [endoplasmic reticulum] → (6Z,9Z,12Z,15Z,18Z,21Z)-THA [endoplasmic reticulum] + ATP [endoplasmic reticulum] + CoA [endoplasmic reticulum]
   Genes: ACSL1

496. (reversible) (No5)
   0.00023148 prot_Q9ULC5 [extracellular] + pmet_HMR_2987_REV [endoplasmic reticulum] → (6Z,9Z,12Z,15Z,18Z,21Z)-THA [endoplasmic reticulum] + ATP [endoplasmic reticulum] + CoA [endoplasmic reticulum]
   Genes: ACSL5

497. (No2)
   0.0095785 prot_O95573 [extracellular] + pmet_HMR_2987 [endoplasmic reticulum] → (6Z,9Z,12Z,15Z,18Z,21Z)-tetracosahexaenoyl-CoA [endoplasmic reticulum] + AMP [endoplasmic reticulum] + PPi [endoplasmic reticulum]
   Genes: ACSL3

Subsystem: Fatty acid activation (endoplasmic reticular)